One carbon pool by folate in Paracoccus denitrificans
Subsystem of Paracoccus_MinimalMedia_sMMO (Riemer1818/cattlelyst_models_2021), a genome-scale metabolic model of Paracoccus denitrificans. It holds 11 reactions and 13 genes.
The model file names no subsystems; reactions are grouped by the subsystem or pathway that their identifiers have in BiGG, VMH, KEGG or MetaCyc, so a group may be only a fragment of its pathway.

1. 5-methyltetrahydrofolate:NADP+ oxidoreductase, EC 1.5.1.20
   NADP + 5-Methyltetrahydrofolate ⇌ NADPH + H+ + 5-10-Methylenetetrahydrofolate  (cytosol_0)
   Genes: fig|266.10.peg.5099

2. 5,10-methylenetetrahydrofolate:NADP+ oxidoreductase, EC 1.5.1.5
   NADP + 5-10-Methylenetetrahydrofolate ⇌ NADPH + 5-10-Methenyltetrahydrofolate  (cytosol_0)
   Genes: (fig|266.10.peg.3275 or fig|266.10.peg.102 or fig|266.10.peg.4615 or fig|266.10.peg.2264) and (fig|266.10.peg.102 or fig|266.10.peg.3275 or fig|266.10.peg.2264 or fig|266.10.peg.4615)

3. 5,10-Methenyltetrahydrofolate 5-hydrolase(decyclizing), EC 3.5.4.9
   H2O + 5-10-Methenyltetrahydrofolate ⇌ H+ + 10-Formyltetrahydrofolate  (cytosol_0)
   Genes: fig|266.10.peg.3893 or fig|266.10.peg.3169 or ((fig|266.10.peg.102 or fig|266.10.peg.3275 or fig|266.10.peg.2264 or fig|266.10.peg.4615) and (fig|266.10.peg.2264 or fig|266.10.peg.4615 or fig|266.10.peg.102 or fig|266.10.peg.3275))

4. Formate:tetrahydrofolate ligase (ADP-forming), EC 6.3.4.3
   ATP + Formate + Tetrahydrofolate ⇌ ADP + Phosphate + 10-Formyltetrahydrofolate  (cytosol_0)
   Genes: fig|266.10.peg.3893 or fig|266.10.peg.3169

5. rxn03005, EC 2.1.2.2
   2 H+ + Tetrahydrofolate + N-Formyl-GAR ⇌ H2O + 5-10-Methenyltetrahydrofolate + GAR  (cytosol_0)
   Genes: fig|266.10.peg.1998

6. S Aminomethyldihydrolipoylprotein 6S tetrahydrofolate aminomethyltransferase ammonia forming, EC 2.1.2.10
   H2O + 5-10-Methenyltetrahydrofolate ⇌ H+ + 5-Formyltetrahydrofolate  (cytosol_0)
   Genes: fig|266.10.peg.1998

7. 5-Formyltetrahydrofolate:L-glutamate N-formiminotransferase, EC 2.1.2.5
   L-Glutamate + 5-Formyltetrahydrofolate ⇌ H+ + Tetrahydrofolate + N-Formyl-L-glutamate  (cytosol_0)
   Genes: fig|266.10.peg.4188

8. 5,6,7,8-Tetrahydrofolate:NADP+ oxidoreductase, EC 1.5.1.3
   NADP + Tetrahydrofolate ⇌ NADPH + H+ + Dihydrofolate  (cytosol_0)
   Genes: fig|266.10.peg.5090 or fig|266.10.peg.2171

9. Dihydrofolate:NADP+ oxidoreductase, EC 1.5.1.3
   NADP + Dihydrofolate ⇌ NADPH + H+ + Folate  (cytosol_0)
   Genes: fig|266.10.peg.5090 or fig|266.10.peg.2171

10. 5-Formyltetrahydrofolate cyclo-ligase (ADP-forming), EC 6.3.3.2
   ATP + 5-Formyltetrahydrofolate → ADP + Phosphate + 5-10-Methenyltetrahydrofolate  (cytosol_0)
   Genes: fig|266.10.peg.1855 or fig|266.10.peg.4728

11. 5-methyltetrahydrofolate:NAD+ oxidoreductase, EC 1.5.1.20
   NAD + 5-Methyltetrahydrofolate ⇌ NADH + H+ + 5-10-Methylenetetrahydrofolate  (cytosol_0)
   Genes: fig|266.10.peg.5099